SRR9275225.asm1 (Gibbons-Lab/2021_microbiome_course_data): Vitamins and Cofactor Biosynthesis
Organism: an organism or community that the file does not name
3 reactions and 1 gene.
The model file names no subsystems; reactions are grouped by the subsystem or pathway that their identifiers have in BiGG, VMH, KEGG or MetaCyc, so a group may be only a fragment of its pathway.

- 4-Amino-5-hydroxymethyl-2-methylpyrimidine + CTP => 4-Amino-2-methyl-5-phosphomethylpyrimidine + CDP + H+ in the cytosol. Hydroxymethylpyrimidine kinase (CTP), encoded by k141_32_114.
- 4-Amino-5-hydroxymethyl-2-methylpyrimidine + UTP => 4-Amino-2-methyl-5-phosphomethylpyrimidine + H+ + UDP in the cytosol. Hydroxymethylpyrimidine kinase (UTP), encoded by k141_32_114.
- 4-Amino-5-hydroxymethyl-2-methylpyrimidine + GTP => 4-Amino-2-methyl-5-phosphomethylpyrimidine + GDP + H+ in the cytosol. Hydroxymethylpyrimidine kinase (GTP), encoded by k141_32_114.